AGORA2 Helicobacter pylori Hp P 8: Methionine and cysteine metabolism
Organism: Helicobacter pylori Hp P 8
13 reactions and 13 genes.
Reactions are grouped by the subsystem they have in other AGORA2 strains.

- hydrogen cyanide + 3-mercaptopyruvate -> H+ + Pyruvate + thiocyanate in the cytoplasm. 3-Mercaptopyruvate Sulfurtransferase (EC 2.8.1.2), encoded by WP_000376923.1 or WP_001155649.1 or AYS68_RS00020.
- L-Methionine Sulfoxide + Reduced thioredoxin <-> H2O + L-methionine + Oxidized thioredoxin in the cytoplasm. L-methionine-S-oxide reductase, reversible (EC 1.8.4.13, 1.8.4.14), encoded by AYS68_RS01495.
- ATP + H2O + L-methionine -> S-Adenosyl-L-methionine + phosphate + Diphosphate in the cytoplasm. Methionine Adenosyltransferase (EC 2.5.1.6), encoded by AYS68_RS01355.
- 3 S-Adenosyl-L-methionine <-> 3 5-Methylthioadenosine + 4 H+ + Nicotianamine in the cytoplasm. S-adenosyl-L-methionine:S-adenosyl-L-methionine 3-amino-3-carboxypropyltransferase, encoded by WP_001897491.1.
- O-Acetyl-L-serine + Reduced thioredoxin + thiosulfate(2-) <-> Acetate + L-cysteine + H+ + Sulfite + Oxidized thioredoxin in the cytoplasm. cysteine synthase (Thiosulfate) (EC 2.5.1.47), encoded by WP_001897491.1.
- L-cysteine + H2O -> Hydrogen sulfide + Ammonium + Pyruvate in the cytoplasm. Cysteine Desulfhydrase (EC 4.4.1.1), encoded by AYS68_RS00925 or WP_001242829.1.
- O-Acetyl-L-serine + Hydrogen sulfide -> Acetate + L-cysteine + H+ in the cytoplasm. cysteine synthase (EC 2.5.1.47), encoded by 992077.3.197_8.peg.
- 3-mercaptopyruvate + Sulfite -> Pyruvate + thiosulfate(2-) in the cytoplasm. 3-Mercaptopyruvate:Cyanide Sulfurtransferase (EC 2.8.1.2), encoded by WP_000376923.1 or WP_001155649.1 or AYS68_RS00020.
- S-Ribosyl-L-homocysteine -> 4,5-dihydroxy-2,3-pentanedione + L-homocysteine in the cytoplasm. S-ribosylhomocysteine cleavage enzyme (EC 4.4.1.21), encoded by AYS68_RS00920 or WP_000856647.1.
- L-homocysteine + L-serine -> L-cystathionine + H2O in the cytoplasm. Cystathionine Beta-Synthase (EC 4.2.1.22), encoded by 992077.3.197_8.peg.
- L-cystathionine + H2O -> 2-Oxobutanoate + L-cysteine + Ammonium in the cytoplasm. Cystathionine G-Lyase (EC 4.4.1.1), encoded by AYS68_RS00925.
- Acetyl-CoA + L-serine -> O-Acetyl-L-serine + CoA in the cytoplasm. Serine acetyltransferase (EC 2.3.1.30), encoded by 992077.3.1300_1.peg.
- L-serine -> Ammonium + Pyruvate in the cytoplasm. L-Serine Ammonia-Lyase Ec:4.3.1.17, encoded by AYS68_RS01035 and AYS68_RS01035.

Genes: WP_001897491.1, AYS68_RS00925, WP_001242829.1, 992077.3.197_8.peg, WP_000376923.1, WP_001155649.1, AYS68_RS00020, AYS68_RS01355, AYS68_RS01495, AYS68_RS00920, WP_000856647.1, 992077.3.1300_1.peg, AYS68_RS01035